33035.0 (lanl/friendlyNets): Glycerolipid metabolism
Organism: Blautia producta
4 reactions and 10 genes.
The model file names no subsystems; reactions are grouped by the subsystem or pathway that their identifiers have in BiGG, VMH, KEGG or MetaCyc, so a group may be only a fragment of its pathway.

reaction | equation | compartment | EC | gene rule | PMID
ATP:glycerol 3-phosphotransferase | ATP + Glycerol => ADP + H+ + Glycerol-3-phosphate | cytosol | 2.7.1.30 | WP_130182588.1 or WP_130182143.1 or WP_130180454.1 | -
Glycerol:NAD+ oxidoreductase | NAD + Glycerol <=> NADH + H+ + D-Glyceraldehyde | cytosol | 1.1.1.-, 1.1.1.1, 1.1.1.21 | WP_130181205.1 or WP_130179966.1 or WP_130180892.1 or WP_130182765.1 | -
D-Glyceraldehyde:NAD+ oxidoreductase | H2O + NAD + D-Glyceraldehyde => NADH + 2 H+ + Glycerate | cytosol | 1.2.1.3 | WP_130181394.1 | -
ATP:glycerone phosphotransferase | ATP + Glycerone => ADP + H+ + Glycerone-phosphate | cytosol | 2.7.1.29 | WP_130180346.1 or WP_130180347.1 | -

Genes: WP_130182588.1, WP_130182143.1, WP_130180454.1, WP_130181205.1, WP_130179966.1, WP_130180892.1, WP_130182765.1, WP_130180346.1, WP_130180347.1, WP_130181394.1